One subsystem of AGORA2 Streptococcus agalactiae str Gottschalk 2864, a genome-scale metabolic model of Streptococcus agalactiae str Gottschalk 2864, version 2.01: 34 reactions and 46 genes.

1. 6-phospho-beta-glucosidase, EC 3.2.1.86
   H2O + Salicin 6-phosphate → 2-(Hydroxymethyl)phenol + D-Glucose 6-phosphate  (cytosol)
   Genes: SAG0212_RS116235 or WP_000215675.1 or WP_000989485.1 or SAG0212_RS113105
   MetaNetX MNXR68225

2. alpha-D-Glucose 6-phosphate ketol-isomerase, EC 5.3.1.9
   D-Glucose 6-phosphate ⇌ beta-D-glucose 6-phosphate  (cytosol)
   Genes: QOR44_RS02235 or SAG0212_RS118995
   MetaNetX MNXR69084

3. beta-D-Glucose 6-phosphate ketol-isomerase, EC 5.3.1.9
   beta-D-glucose 6-phosphate ⇌ D-Fructose 6-phosphate  (cytosol)
   Genes: QOR44_RS02235 or SAG0212_RS118995
   MetaNetX MNXR82946

4. Phosphofructokinase, EC 2.7.1.11
   ATP + D-Fructose 6-phosphate → ADP + D-Fructose 1,6-bisphosphate + H+  (cytosol)
   Genes: 1105239.3.1710_22.peg
   MetaNetX MNXR102507

5. Fructose-Bisphosphate Aldolase, EC 4.1.2.13
   D-Fructose 1,6-bisphosphate ⇌ Dihydroxyacetone phosphate + Glyceraldehyde 3-phosphate  (cytosol)
   Genes: 1105239.3.1260_5.peg
   Rhea 14732; KEGG R01068; MetaNetX MNXR99459

6. Triose-Phosphate Isomerase, EC 5.3.1.1
   Dihydroxyacetone phosphate ⇌ Glyceraldehyde 3-phosphate  (cytosol)
   Genes: 1105239.3.1559_45.peg
   KEGG R01015; MetaNetX MNXR104918

7. glyceraldehyde-3-phosphate dehydrogenase (NADP+) irreversible
   Glyceraldehyde 3-phosphate + H2O + NADP+ → 3-Phospho-D-glycerate + 2 H+ + NADPH  (cytosol)
   Genes: SAG0212_RS112950

8. Phosphoglycerate Kinase, EC 2.7.2.3
   3-Phospho-D-glycerate + ATP ⇌ 3-Phospho-D-glyceroyl phosphate + ADP  (cytosol)
   Genes: 1105239.3.1322_30.peg
   Rhea 14804; KEGG R01512; MetaNetX MNXR102538

9. Glyceraldehyde-3-Phosphate Dehydrogenase, EC 1.2.1.12, 1.2.1.59
   Glyceraldehyde 3-phosphate + NAD+ + phosphate ⇌ 3-Phospho-D-glyceroyl phosphate + H+ + NADH  (cytosol)
   Rhea 10303; KEGG R01061; MetaNetX MNXR100040

10. D-Glyceraldehyde-3-phosphate:NADP+ oxidoreductase(phosphorylating), EC 1.2.1.13, 1.2.1.59
   Glyceraldehyde 3-phosphate + NADP+ + phosphate ⇌ 3-Phospho-D-glyceroyl phosphate + H+ + NADPH  (cytosol)
   Genes: 1105239.3.1619_12.peg
   MetaNetX MNXR50925

11. Phosphoglycerate Mutase, EC 5.4.2.1, 5.4.2.11, 5.4.2.12
   D-Glycerate 2-phosphate ⇌ 3-Phospho-D-glycerate  (cytosol)
   Genes: 1105239.3.1560_33.peg
   Rhea 15904; KEGG R01518; MetaNetX MNXR102547

12. Fructose-Bisphosphatase, EC 3.1.3.11
   D-Fructose 1,6-bisphosphate + H2O → D-Fructose 6-phosphate + phosphate  (cytosol)
   Genes: 1105239.3.822_9.peg
   MetaNetX MNXR99465

13. Glucose-6-Phosphate Isomerase, EC 5.3.1.9
   D-Glucose 6-phosphate ⇌ D-Fructose 6-phosphate  (cytosol)
   Genes: 1105239.3.405_27.peg
   MetaNetX MNXR102535

14. Phosphoglucomutase, EC 5.4.2.2, 5.4.2.5, 5.4.2.8
   D-Glucose 1-phosphate ⇌ D-Glucose 6-phosphate  (cytosol)
   Genes: WP_000222543.1 or SAG0212_RS116065 or QOR44_RS02715
   KEGG R08639; MetaNetX MNXR102548

15. Salicin 6 phosphate glucohydrolase, EC 3.2.1.86
   H2O + Salicin 6-phosphate → 2-(Hydroxymethyl)phenol + beta-D-glucose 6-phosphate  (cytosol)
   Genes: (SAG0212_RS113105 or WP_000989485.1 or WP_000215675.1 or SAG0212_RS116235) or (SAG0212_RS113105 or WP_000989485.1 or WP_000215675.1 or SAG0212_RS116235)
   MetaNetX MNXR54928

16. Arbutin 6-phosphate glucohydrolase, EC 3.2.1.86
   Arbutin 6-phosphate + H2O → D-Glucose 6-phosphate + Hydroquinone  (cytosol)
   Genes: SAG0212_RS113105 or SAG0212_RS116235 or WP_000989485.1 or WP_000215675.1
   MetaNetX MNXR80352

17. Arbutin 6-phosphate glucohydrolase, EC 3.2.1.86
   Arbutin 6-phosphate + H2O → beta-D-glucose 6-phosphate + Hydroquinone  (cytosol)
   Genes: (SAG0212_RS113105 or WP_000215675.1 or WP_000989485.1 or SAG0212_RS116235) or (WP_000215675.1 or WP_000989485.1 or SAG0212_RS116235 or SAG0212_RS113105)
   MetaNetX MNXR79708

18. alcohol dehydrogenase (ethanol), EC 1.1.1.1, 1.1.1.71
   Ethanol + NAD+ ⇌ Acetaldehyde + H+ + NADH  (cytosol)
   Genes: (SAG0212_RS115410 or QOR44_RS07990 or SAG0212_RS115415) or (SAG0212_RS115415 or SAG0212_RS115410 or QOR44_RS07990)
   Rhea 25293; KEGG R00754; MetaNetX MNXR95725

19. Aldehyde Dehydrogenase (Acetaldehyde, NAD), EC 1.2.1.3, 1.2.1.5
   Acetaldehyde + H2O + NAD+ → Acetate + 2 H+ + NADH  (cytosol)
   Genes: WP_000323650.1
   Rhea 25297; KEGG R00710; MetaNetX MNXR95749

20. Acetyl Coenzyme A Synthetase, EC 6.2.1.1
   Acetate + ATP + CoA → Acetyl-CoA + AMP + Diphosphate  (cytosol)
   Rhea 23179; KEGG R00235; MetaNetX MNXR95413

21. pyruvate dehydrogenase (dihydrolipoamide) reversible, EC 2.3.1.12
   S-Acetyldihydrolipoamide + CoA ⇌ Acetyl-CoA + dihydrolipoamide  (cytosol)
   Genes: SAG0212_RS112675
   MetaNetX MNXR55828

22. pyruvate dehydrogenase (dihydrolipoamide dehydrogenase), EC 1.8.1.4
   dihydrolipoamide + NAD+ → H+ + lipoamide + NADH  (cytosol)
   Genes: SAG0212_RS112670 or SAG0212_RS114755
   MetaNetX MNXR55548

23. aldehyde dehydrogenase D glyceraldehyde NAD
   D-Glyceraldehyde + H2O + NAD+ → D-glycerate + 2 H+ + NADH  (cytosol)
   Genes: WP_000323650.1

24. 6-phospho-beta-glucosidase, EC 3.2.1.86
   6-Phospho-beta-D-glucosyl-(1,4)-D-glucose + H2O → D-Glucose 6-phosphate + D-glucose  (cytosol)
   Genes: (SAG0212_RS113105 or WP_000215675.1 or WP_000989485.1 or SAG0212_RS116235) or (SAG0212_RS116235 or WP_000989485.1 or WP_000215675.1 or SAG0212_RS113105)
   MetaNetX MNXR93692

25. aldose 1-epimerase (glucose), reversible, EC 5.1.3.3
   beta D-glucose ⇌ D-glucose  (cytosol)
   Genes: SAG0212_RS117325 or QOR44_RS02455
   MetaNetX MNXR93728

26. Hexokinase (D-Glucose:ATP), EC 2.7.1.1, 2.7.1.2
   ATP + D-glucose → ADP + D-Glucose 6-phosphate + H+  (cytosol)
   Genes: SAG0212_RS117185 or QOR44_RS02610
   Rhea 17828; KEGG R00299; MetaNetX MNXR100612

27. Enolase, EC 4.2.1.11
   D-Glycerate 2-phosphate ⇌ H2O + Phosphoenolpyruvate  (cytosol)
   Genes: 1105239.3.2049_3.peg
   Rhea 10167; KEGG R00658; MetaNetX MNXR97932

28. Pyruvate Kinase, EC 2.7.1.40
   ADP + H+ + Phosphoenolpyruvate → ATP + Pyruvate  (cytosol)
   Genes: 1105239.3.1711_36.peg
   Rhea 18160; KEGG R00200; MetaNetX MNXR103371

29. L-Lactate Dehydrogenase, EC 1.1.1.27
   L-lactate + NAD+ ⇌ H+ + NADH + Pyruvate  (cytosol)
   Genes: (SAG0212_RS112440 or QOR44_RS04470 or WP_000197060.1 or SAG0212_RS114680) or (QOR44_RS04470 or SAG0212_RS112440 or WP_000197060.1 or SAG0212_RS114680)
   Rhea 23447; KEGG R00703; MetaNetX MNXR101040

30. Pyruvate,phosphate dikinase., EC 2.7.9.1
   ATP + phosphate + Pyruvate → AMP + H+ + Phosphoenolpyruvate + Diphosphate  (cytosol)
   Genes: SAG0212_RS113875 or WP_000448264.1
   MetaNetX MNXR4389

31. fructose-1-phosphate kinase, EC 2.7.1.56
   ATP + D-Fructose 1-phosphate → ADP + D-Fructose 1,6-bisphosphate + H+  (cytosol)
   Genes: (SAG0212_RS117635 or WP_000640758.1) and (WP_000604244.1 or SAG0212_RS111360)
   MetaNetX MNXR2301

32. glucose-1-phosphate adenylyltransferase, EC 2.7.7.27
   ATP + D-Glucose 1-phosphate + H+ → ADP alpha-D-glucoside(2-) + Diphosphate  (cytosol)
   Genes: (WP_000787290.1 or SAG0212_RS112805) and SAG0212_RS112800
   MetaNetX MNXR33815

33. ATPD-glucose 6-phosphotransferase, EC 2.7.1.1
   ATP + beta D-glucose → ADP + beta-D-glucose 6-phosphate + H+  (cytosol)
   Genes: QOR44_RS02610 or SAG0212_RS117185
   MetaNetX MNXR5673

34. Phosphofructokinase, EC 2.7.1.11
   ATP + D-Tagatose 6-phosphate → ADP + H+ + D-Tagatose 1,6-biphosphate  (cytosol)
   Genes: ((WP_000604244.1 or SAG0212_RS111360) and (WP_000640758.1 or SAG0212_RS117635)) or SAG0212_RS112525 or SAG0212_RS111605
   MetaNetX MNXR4173

Genes: SAG0212_RS116235, WP_000215675.1, WP_000989485.1, SAG0212_RS113105, SAG0212_RS115410, QOR44_RS07990, SAG0212_RS115415, WP_000323650.1, SAG0212_RS112950, 1105239.3.2049_3.peg, 1105239.3.1260_5.peg, 1105239.3.822_9.peg, SAG0212_RS117635, WP_000640758.1, WP_000604244.1, SAG0212_RS111360, QOR44_RS02235, SAG0212_RS118995, SAG0212_RS117325, QOR44_RS02455, 1105239.3.1619_12.peg, WP_000787290.1, SAG0212_RS112805, SAG0212_RS112800, SAG0212_RS117185, QOR44_RS02610, SAG0212_RS112440, QOR44_RS04470, WP_000197060.1, SAG0212_RS114680, SAG0212_RS112675, SAG0212_RS112670, SAG0212_RS114755, 1105239.3.1710_22.peg, SAG0212_RS112525, SAG0212_RS111605, 1105239.3.405_27.peg, 1105239.3.1322_30.peg, 1105239.3.1560_33.peg, WP_000222543.1, SAG0212_RS116065, QOR44_RS02715, SAG0212_RS113875, WP_000448264.1, 1105239.3.1711_36.peg, 1105239.3.1559_45.peg

Subsystem: Glycolysis/gluconeogenesis